P1_G5 (Mvgnu/glyclact): Transport of unknown mechanism
Organism: an organism or community that the file does not name
4 reactions.
The model file names no subsystems; reactions are grouped by the subsystem or pathway that their identifiers have in BiGG, VMH, KEGG or MetaCyc, so a group may be only a fragment of its pathway.

- 2,3-Dihydroxybenzoate [cytosol] + H+ [cytosol] → 2,3-dihydroxybenzoate [extracellular space]. DH23t, no gene assigned.
Boundary reactions, extracellular space, leaves the system: Acetamide.
Boundary reactions, cytosol, both ways: Biotin.
Boundary reactions, cytosol, leaves the system: Isobutanol.